One subsystem of ecModel_batch (SysBioChalmers/EnzymeConstrained_humanModels), a genome-scale metabolic model of Homo sapiens: 437 reactions and 135 genes (part 1 of 2).

1. (No1)
   ATP [mitochondria] + H2O [mitochondria] + 6.6934e-07 prot_Q9BY32 [extracellular] → AMP [mitochondria] + H+ [mitochondria] + PPi [mitochondria]
   Genes: ITPA

2. (No1)
   ADP + H2O + 3.5935e-06 prot_P49961 → AMP + H+ + Pi  (extracellular)
   Genes: ENTPD1

3. (No1)
   ATP [cytosol] + thymidine [cytosol] + 9.8503e-07 prot_P04183 [extracellular] → ADP [cytosol] + dTMP [cytosol] + H+ [cytosol]
   Genes: TK1

4. (No1)
   H2O + UTP + 2.6864e-06 prot_P49961 → H+ + Pi + UDP  (extracellular)
   Genes: ENTPD1

5. (arm)
   adenosine + ATP → pmet_HMR_4083  (mitochondria)
   Genes: ADK or DCK

6. (No1)
   0.00055556 prot_P55263 [extracellular] + pmet_HMR_4083 [mitochondria] → ADP [mitochondria] + AMP [mitochondria] + H+ [mitochondria]
   Genes: ADK

7. (No2)
   0.00069444 prot_P27707 [extracellular] + pmet_HMR_4083 [mitochondria] → ADP [mitochondria] + AMP [mitochondria] + H+ [mitochondria]
   Genes: DCK

8. (arm)
   GTP + H2O → pmet_HMR_4136  (extracellular)
   Genes: DNM2 or DNM1L or EEF1A2 or DNM1 or ENTPD1 or EFL1 or EEF1A1 or GFM2 or EEF2 or GFM1 or CANT1 or TUFM or ENTPD5 or ENTPD4 or ENTPD6

9. (No1)
   pmet_HMR_4136 + 0.00015873 prot_P50570 → GDP + H+ + Pi  (extracellular)
   Genes: DNM2

10. (No2)
   pmet_HMR_4136 + 0.00015873 prot_O00429 → GDP + H+ + Pi  (extracellular)
   Genes: DNM1L

11. (No3)
   pmet_HMR_4136 + 0.00015873 prot_Q05639 → GDP + H+ + Pi  (extracellular)
   Genes: EEF1A2

12. (No4)
   pmet_HMR_4136 + 0.00015873 prot_Q05193 → GDP + H+ + Pi  (extracellular)
   Genes: DNM1

13. (No5)
   3.4336e-06 prot_P49961 + pmet_HMR_4136 → GDP + H+ + Pi  (extracellular)
   Genes: ENTPD1

14. (No6)
   pmet_HMR_4136 + 0.00015873 prot_Q7Z2Z2 → GDP + H+ + Pi  (extracellular)
   Genes: EFL1

15. (No7)
   pmet_HMR_4136 + 0.00015873 prot_P68104 → GDP + H+ + Pi  (extracellular)
   Genes: EEF1A1

16. (No8)
   pmet_HMR_4136 + 0.00015873 prot_Q969S9 → GDP + H+ + Pi  (extracellular)
   Genes: GFM2

17. (No9)
   pmet_HMR_4136 + 0.00015873 prot_P13639 → GDP + H+ + Pi  (extracellular)
   Genes: EEF2

18. (No10)
   pmet_HMR_4136 + 0.00015873 prot_Q96RP9 → GDP + H+ + Pi  (extracellular)
   Genes: GFM1

19. (No11)
   1.1671e-06 prot_Q8WVQ1 + pmet_HMR_4136 → GDP + H+ + Pi  (extracellular)
   Genes: CANT1

20. (No12)
   pmet_HMR_4136 + 0.00015873 prot_P49411 → GDP + H+ + Pi  (extracellular)
   Genes: TUFM

21. (No13)
   7.2527e-08 prot_O75356 + pmet_HMR_4136 → GDP + H+ + Pi  (extracellular)
   Genes: ENTPD5

22. (No14)
   1.1671e-06 prot_Q9Y227 + pmet_HMR_4136 → GDP + H+ + Pi  (extracellular)
   Genes: ENTPD4

23. (No15)
   1.1671e-06 prot_O75354 + pmet_HMR_4136 → GDP + H+ + Pi  (extracellular)
   Genes: ENTPD6

24. (arm)
   ATP + cytidine → pmet_HMR_4180  (cytosol)
   Genes: UCK1 or UCK2 or UCKL1

25. (No1)
   8.6806e-05 prot_Q9HA47 [extracellular] + pmet_HMR_4180 [cytosol] → ADP [cytosol] + CMP [cytosol] + H+ [cytosol]
   Genes: UCK1

26. (No2)
   8.6806e-05 prot_Q9BZX2 [extracellular] + pmet_HMR_4180 [cytosol] → ADP [cytosol] + CMP [cytosol] + H+ [cytosol]
   Genes: UCK2

27. (No3)
   8.6806e-05 prot_Q9NWZ5 [extracellular] + pmet_HMR_4180 [cytosol] → ADP [cytosol] + CMP [cytosol] + H+ [cytosol]
   Genes: UCKL1

28. (arm)
   ATP + H+ + sulfate → pmet_HMR_4185  (cytosol)
   Genes: PAPSS1 or PAPSS2

29. (No1)
   pmet_HMR_4185 [cytosol] + 6.3131e-05 prot_O43252 [extracellular] → adenylyl sulfate [cytosol] + PPi [cytosol]
   Genes: PAPSS1

30. (arm)
   adenylyl sulfate + ATP → pmet_HMR_4186  (cytosol)
   Genes: PAPSS1 or PAPSS2

31. (No1)
   6.3131e-05 prot_O43252 [extracellular] + pmet_HMR_4186 [cytosol] → ADP [cytosol] + H+ [cytosol] + PAPS [cytosol]
   Genes: PAPSS1

32. (No2)
   6.3131e-05 prot_O95340 [extracellular] + pmet_HMR_4186 [cytosol] → ADP [cytosol] + H+ [cytosol] + PAPS [cytosol]
   Genes: PAPSS2

33. (No2)
   pmet_HMR_4185 [cytosol] + 6.3131e-05 prot_O95340 [extracellular] → adenylyl sulfate [cytosol] + PPi [cytosol]
   Genes: PAPSS2

34. (arm)
   H2O + IDP → pmet_HMR_4342  (extracellular)
   Genes: ENTPD1 or CANT1 or ENTPD5 or ENTPD4 or ENTPD6

35. (No1)
   3.4766e-06 prot_P49961 + pmet_HMR_4342 → H+ + IMP + Pi  (extracellular)
   Genes: ENTPD1

36. (No2)
   1.1671e-06 prot_Q8WVQ1 + pmet_HMR_4342 → H+ + IMP + Pi  (extracellular)
   Genes: CANT1

37. (No3)
   7.2527e-08 prot_O75356 + pmet_HMR_4342 → H+ + IMP + Pi  (extracellular)
   Genes: ENTPD5

38. (No4)
   1.1671e-06 prot_Q9Y227 + pmet_HMR_4342 → H+ + IMP + Pi  (extracellular)
   Genes: ENTPD4

39. (No5)
   1.1671e-06 prot_O75354 + pmet_HMR_4342 → H+ + IMP + Pi  (extracellular)
   Genes: ENTPD6

40. (No1)
   ATP [mitochondria] + thymidine [mitochondria] + 9.8503e-07 prot_O00142 [extracellular] → ADP [mitochondria] + dTMP [mitochondria] + H+ [mitochondria]
   Genes: TK2

41. (No1)
   ATP [mitochondria] + deoxyguanosine [mitochondria] + 9.2593e-05 prot_Q16854 [extracellular] → ADP [mitochondria] + dGMP [mitochondria] + H+ [mitochondria]
   Genes: DGUOK

42. (No1)
   ATP [cytosol] + deoxyadenosine [cytosol] + 1.5432e-06 prot_P00813 [extracellular] → ADP [cytosol] + dAMP [cytosol] + H+ [cytosol]
   Genes: ADA

43. (No1)
   10-formyl-THF [cytosol] + GAR [cytosol] + 3.7037e-05 prot_P22102 [extracellular] → H+ [cytosol] + N-formyl-GAR [cytosol] + THF [cytosol]
   Genes: GART

44. (arm)
   AMP + H2O → pmet_HMR_7713  (lysosome)
   Genes: NT5C2 or NT5C3A or NT5C or NT5E or NT5C3B or NT5M

45. (No1)
   9.6117e-07 prot_P49902 [extracellular] + pmet_HMR_7713 [lysosome] → adenosine [lysosome] + Pi [lysosome]
   Genes: NT5C2

46. (No2)
   9.6117e-07 prot_Q9H0P0 [extracellular] + pmet_HMR_7713 [lysosome] → adenosine [lysosome] + Pi [lysosome]
   Genes: NT5C3A

47. (No3)
   5.5556e-06 prot_Q8TCD5 [extracellular] + pmet_HMR_7713 [lysosome] → adenosine [lysosome] + Pi [lysosome]
   Genes: NT5C

48. (No4)
   9.6117e-07 prot_P21589 [extracellular] + pmet_HMR_7713 [lysosome] → adenosine [lysosome] + Pi [lysosome]
   Genes: NT5E

49. (No5)
   9.6117e-07 prot_Q969T7 [extracellular] + pmet_HMR_7713 [lysosome] → adenosine [lysosome] + Pi [lysosome]
   Genes: NT5C3B

50. (No6)
   5.5556e-06 prot_Q9NPB1 [extracellular] + pmet_HMR_7713 [lysosome] → adenosine [lysosome] + Pi [lysosome]
   Genes: NT5M

51. (arm)
   H2O + UMP → pmet_HMR_7716  (lysosome)
   Genes: NT5C2 or NT5C3A or NT5C or NT5E or NT5C3B or NT5M

52. (No1)
   9.6117e-07 prot_P49902 [extracellular] + pmet_HMR_7716 [lysosome] → Pi [lysosome] + uridine [lysosome]
   Genes: NT5C2

53. (No2)
   9.6117e-07 prot_Q9H0P0 [extracellular] + pmet_HMR_7716 [lysosome] → Pi [lysosome] + uridine [lysosome]
   Genes: NT5C3A

54. (No3)
   2.8607e-07 prot_Q8TCD5 [extracellular] + pmet_HMR_7716 [lysosome] → Pi [lysosome] + uridine [lysosome]
   Genes: NT5C

55. (No4)
   9.6117e-07 prot_P21589 [extracellular] + pmet_HMR_7716 [lysosome] → Pi [lysosome] + uridine [lysosome]
   Genes: NT5E

56. (No5)
   9.6117e-07 prot_Q969T7 [extracellular] + pmet_HMR_7716 [lysosome] → Pi [lysosome] + uridine [lysosome]
   Genes: NT5C3B

57. (No6)
   2.8607e-07 prot_Q9NPB1 [extracellular] + pmet_HMR_7716 [lysosome] → Pi [lysosome] + uridine [lysosome]
   Genes: NT5M

58. (arm)
   CMP + H2O → pmet_HMR_7721  (lysosome)
   Genes: NT5C2 or NT5C3A or NT5C or NT5E or NT5C3B or NT5M

59. (No1)
   9.6117e-07 prot_P49902 [extracellular] + pmet_HMR_7721 [lysosome] → cytidine [lysosome] + Pi [lysosome]
   Genes: NT5C2

60. (No2)
   9.6117e-07 prot_Q9H0P0 [extracellular] + pmet_HMR_7721 [lysosome] → cytidine [lysosome] + Pi [lysosome]
   Genes: NT5C3A

61. (No3)
   2.8607e-07 prot_Q8TCD5 [extracellular] + pmet_HMR_7721 [lysosome] → cytidine [lysosome] + Pi [lysosome]
   Genes: NT5C

62. (No4)
   9.6117e-07 prot_P21589 [extracellular] + pmet_HMR_7721 [lysosome] → cytidine [lysosome] + Pi [lysosome]
   Genes: NT5E

63. (No5)
   9.6117e-07 prot_Q969T7 [extracellular] + pmet_HMR_7721 [lysosome] → cytidine [lysosome] + Pi [lysosome]
   Genes: NT5C3B

64. (No6)
   2.8607e-07 prot_Q9NPB1 [extracellular] + pmet_HMR_7721 [lysosome] → cytidine [lysosome] + Pi [lysosome]
   Genes: NT5M

65. (arm)
   dTMP + H2O → pmet_HMR_7725  (lysosome)
   Genes: NT5C2 or NT5C3A or NT5C or NT5E or NT5C3B or NT5M

66. (No1)
   9.6117e-07 prot_P49902 [extracellular] + pmet_HMR_7725 [lysosome] → Pi [lysosome] + thymidine [lysosome]
   Genes: NT5C2

67. (No2)
   9.6117e-07 prot_Q9H0P0 [extracellular] + pmet_HMR_7725 [lysosome] → Pi [lysosome] + thymidine [lysosome]
   Genes: NT5C3A

68. (No3)
   4.5687e-05 prot_Q8TCD5 [extracellular] + pmet_HMR_7725 [lysosome] → Pi [lysosome] + thymidine [lysosome]
   Genes: NT5C

69. (No4)
   9.6117e-07 prot_P21589 [extracellular] + pmet_HMR_7725 [lysosome] → Pi [lysosome] + thymidine [lysosome]
   Genes: NT5E

70. (No5)
   9.6117e-07 prot_Q969T7 [extracellular] + pmet_HMR_7725 [lysosome] → Pi [lysosome] + thymidine [lysosome]
   Genes: NT5C3B

71. (No6)
   4.5687e-05 prot_Q9NPB1 [extracellular] + pmet_HMR_7725 [lysosome] → Pi [lysosome] + thymidine [lysosome]
   Genes: NT5M

72. (arm)
   GMP + H2O → pmet_HMR_7728  (lysosome)
   Genes: NT5C2 or NT5C3A or NT5C or NT5E or NT5C3B or NT5M

73. (No1)
   9.6117e-07 prot_P49902 [extracellular] + pmet_HMR_7728 [lysosome] → guanosine [lysosome] + Pi [lysosome]
   Genes: NT5C2

74. (No2)
   9.6117e-07 prot_Q9H0P0 [extracellular] + pmet_HMR_7728 [lysosome] → guanosine [lysosome] + Pi [lysosome]
   Genes: NT5C3A

75. (No3)
   2.8607e-07 prot_Q8TCD5 [extracellular] + pmet_HMR_7728 [lysosome] → guanosine [lysosome] + Pi [lysosome]
   Genes: NT5C

76. (No4)
   9.6117e-07 prot_P21589 [extracellular] + pmet_HMR_7728 [lysosome] → guanosine [lysosome] + Pi [lysosome]
   Genes: NT5E

77. (No5)
   9.6117e-07 prot_Q969T7 [extracellular] + pmet_HMR_7728 [lysosome] → guanosine [lysosome] + Pi [lysosome]
   Genes: NT5C3B

78. (No6)
   2.8607e-07 prot_Q9NPB1 [extracellular] + pmet_HMR_7728 [lysosome] → guanosine [lysosome] + Pi [lysosome]
   Genes: NT5M

79. (No1)
   ADP [mitochondria] + GDP [mitochondria] + 2.3742e-06 prot_Q9UIJ7 [extracellular] → AMP [mitochondria] + GTP [mitochondria]
   Genes: AK3

80. (No1)
   2 UDP [cytosol] + 1.4775e-06 prot_P30085 [extracellular] → UMP [cytosol] + UTP [cytosol]
   Genes: CMPK1

81. (reversible) (No1)
   CTP [cytosol] + UMP [cytosol] + 1.4775e-06 prot_P30085 [extracellular] → CDP [cytosol] + UDP [cytosol]
   Genes: CMPK1

82. (No1)
   CDP [cytosol] + GDP [cytosol] + 7.3099e-06 prot_P30085 [extracellular] → CMP [cytosol] + GTP [cytosol]
   Genes: CMPK1

83. (No1)
   ADP [cytosol] + CDP [cytosol] + 1.4775e-06 prot_P30085 [extracellular] → ATP [cytosol] + CMP [cytosol]
   Genes: CMPK1

84. (arm)
   0.18 ADP + 0.3 CDP + 0.34 GDP + 0.18 UDP → pmet_HMR_7162  (cytosol)
   Genes: (POLR3G or POLR3GL) and (PAPOLA or PAPOLG or TENT2) and (TUT7 or TUT4 or TUT1) and POLR2J and POLR3B and POLR2B and POLR3E and POLR1H and POLR1A and POLR2E and POLRMT and POLR2F and POLR3H and POLR2C and POLR2I and MTPAP and POLR1B and POLR3F and POLR1E and POLR2D and POLR2K and POLR3A and POLR3K and POLR2H and POLR2G and POLR3D and POLR1C and POLR2L and ENSG00000181222 and POLR3C and ENSG00000186184

85. (No1)
   0.0015432 prot_O15318 [extracellular] + pmet_HMR_7162 [cytosol] → Pi [cytosol] + RNA [cytosol]
   Genes: POLR3G

86. (arm)
   H2O + RNA → pmet_HMR_7164  (cytosol)
   Genes: (RAD1 and RAD9A) or ENSG00000164053 or TREX2 or TREX1

87. (No1)
   0.0010643 prot_O60671 [extracellular] + 0.0010643 prot_Q99638 [extracellular] + pmet_HMR_7164 [cytosol] → 0.18 AMP [cytosol] + 0.3 CMP [cytosol] + 0.34 GMP [cytosol] + H+ [cytosol] + 0.18 UMP [cytosol]
   Genes: RAD1 and RAD9A

88. (reversible) (No1)
   UMP [cytosol] + UTP [cytosol] + 1.4775e-06 prot_P30085 [extracellular] → 2 UDP [cytosol]
   Genes: CMPK1

89. (reversible) (No1)
   GTP [cytosol] + UMP [cytosol] + 1.4775e-06 prot_P30085 [extracellular] → GDP [cytosol] + UDP [cytosol]
   Genes: CMPK1

90. (reversible) (No1)
   dATP [cytosol] + UMP [cytosol] + 1.4775e-06 prot_P30085 [extracellular] → dADP [cytosol] + UDP [cytosol]
   Genes: CMPK1

91. (No1)
   dADP [cytosol] + UDP [cytosol] + 1.4775e-06 prot_P30085 [extracellular] → dATP [cytosol] + UMP [cytosol]
   Genes: CMPK1

92. (arm)
   0.3 dATP + 0.2 dCTP + 0.2 dGTP + 0.3 dTTP → pmet_HMR_7160  (cytosol)
   Genes: (POLE4 and POLE3) or (POLD1 and POLD3 and POLD2 and POLD4) or (POLA2 and POLA1) or (POLA2 and POLD1 and POLD3 and POLE2 and POLA1 and POLD2 and POLE4 and POLE3 and POLD4 and POLE) or REV3L or POLQ or POLB or POLI or RFC5 or TENT4A or POLK or POLM or MYBBP1A or POLG or POLL or POLH or POLG2

93. (No1)
   pmet_HMR_7160 [cytosol] + 0.0067751 prot_Q9NR33 [extracellular] + 0.0067751 prot_Q9NRF9 [extracellular] → DNA [cytosol] + PPi [cytosol]
   Genes: POLE4 and POLE3

94. (arm)
   DNA + H2O → pmet_HMR_7163  (cytosol)
   Genes: (RAD1 and RAD9A) or ENSG00000164053 or TREX2 or TREX1

95. (No1)
   pmet_HMR_7163 [cytosol] + 0.0010643 prot_O60671 [extracellular] + 0.0010643 prot_Q99638 [extracellular] → 0.3 dAMP [cytosol] + 0.2 dCMP [cytosol] + 0.2 dGMP [cytosol] + 0.3 dTMP [cytosol] + H+ [cytosol]
   Genes: RAD1 and RAD9A

96. (No1)
   dCMP [cytosol] + H2O [cytosol] + 2.8935e-07 prot_P32321 [extracellular] → dUMP [cytosol] + NH3 [cytosol]
   Genes: DCTD

97. (reversible) (No1)
   ATP [cytosol] + dUMP [cytosol] + 5.787e-05 prot_P23919 [extracellular] → ADP [cytosol] + dUDP [cytosol]
   Genes: DTYMK

98. (No1)
   dUDP [cytosol] + H2O [cytosol] + 4.2735e-06 prot_P33316 [extracellular] → dUMP [cytosol] + H+ [cytosol] + Pi [cytosol]
   Genes: DUT

99. (No1)
   ADP [cytosol] + dUDP [cytosol] + 5.787e-05 prot_P23919 [extracellular] → ATP [cytosol] + dUMP [cytosol]
   Genes: DTYMK

100. (reversible) (No1)
   dCMP [cytosol] + dGTP [cytosol] + 3.8052e-06 prot_P30085 [extracellular] → dCDP [cytosol] + dGDP [cytosol]
   Genes: CMPK1

101. (No1)
   dCDP [cytosol] + H2O [cytosol] + 2.9869e-05 prot_Q9H773 [extracellular] → dCMP [cytosol] + H+ [cytosol] + Pi [cytosol]
   Genes: DCTPP1

102. (reversible) (No1)
   dCMP [cytosol] + dCTP [cytosol] + 3.8052e-06 prot_P30085 [extracellular] → 2 dCDP [cytosol]
   Genes: CMPK1

103. (No1)
   dCDP [cytosol] + UDP [cytosol] + 1.4775e-06 prot_P30085 [extracellular] → dCTP [cytosol] + UMP [cytosol]
   Genes: CMPK1

104. (reversible) (No1)
   dCTP [cytosol] + UMP [cytosol] + 1.4775e-06 prot_P30085 [extracellular] → dCDP [cytosol] + UDP [cytosol]
   Genes: CMPK1

105. (No1)
   dCDP [cytosol] + dGDP [cytosol] + 1.4775e-06 prot_P30085 [extracellular] → dCMP [cytosol] + dGTP [cytosol]
   Genes: CMPK1

106. (reversible) (No1)
   dATP [cytosol] + dCMP [cytosol] + 3.8052e-06 prot_P30085 [extracellular] → dADP [cytosol] + dCDP [cytosol]
   Genes: CMPK1

107. (No1)
   dADP [cytosol] + dCDP [cytosol] + 1.4775e-06 prot_P30085 [extracellular] → dATP [cytosol] + dCMP [cytosol]
   Genes: CMPK1

108. (reversible) (No1)
   CMP [cytosol] + dATP [cytosol] + 2.1368e-06 prot_P30085 [extracellular] → CDP [cytosol] + dADP [cytosol]
   Genes: CMPK1

109. (No1)
   CDP [cytosol] + UDP [cytosol] + 1.4775e-06 prot_P30085 [extracellular] → CTP [cytosol] + UMP [cytosol]
   Genes: CMPK1

110. (arm)
   0.18 ATP + 0.3 CTP + 0.34 GTP + 0.18 UTP → pmet_HMR_7161  (cytosol)
   Genes: (POLR3G or POLR3GL) and (PAPOLA or PAPOLG or TENT2) and (TUT7 or TUT4 or TUT1) and POLR2J and POLR3B and POLR2B and POLR3E and POLR1H and POLR1A and POLR2E and POLRMT and POLR2F and POLR3H and POLR2C and POLR2I and MTPAP and POLR1B and POLR3F and POLR1E and POLR2D and POLR2K and POLR3A and POLR3K and POLR2H and POLR2G and POLR3D and POLR1C and POLR2L and ENSG00000181222 and POLR3C and ENSG00000186184

111. (No1)
   pmet_HMR_7161 [cytosol] + 9.2764e-07 prot_O15318 [extracellular] → PPi [cytosol] + RNA [cytosol]
   Genes: POLR3G

112. (No2)
   pmet_HMR_7161 [cytosol] + 0.00051546 prot_P51003 [extracellular] + 0.00051546 prot_Q9BT43 [extracellular] → PPi [cytosol] + RNA [cytosol]
   Genes: POLR3GL and PAPOLA

113. (No3)
   pmet_HMR_7161 [cytosol] + 0.00051546 prot_Q9BWT3 [extracellular] → PPi [cytosol] + RNA [cytosol]
   Genes: PAPOLG

114. (No4)
   pmet_HMR_7161 [cytosol] + 0.00051546 prot_Q5VYS8 [extracellular] + 0.00051546 prot_Q6PIY7 [extracellular] → PPi [cytosol] + RNA [cytosol]
   Genes: TENT2 and TUT7

115. (No5)
   pmet_HMR_7161 [cytosol] + 0.091174 prot_Q5TAX3 [extracellular] → PPi [cytosol] + RNA [cytosol]
   Genes: TUT4

116. (No6)
   9.2764e-07 prot_Q9Y535 [extracellular] + pmet_HMR_7161 [cytosol] + 9.2764e-07 prot_O00411 [extracellular] + 9.2764e-07 prot_O14802 [extracellular] + 9.2764e-07 prot_O15160 [extracellular] + 9.2764e-07 prot_O15514 [extracellular] + 9.2764e-07 prot_O95602 [extracellular] + 9.2764e-07 prot_P05423 [extracellular] + 9.2764e-07 prot_P19387 [extracellular] + 9.2764e-07 prot_P19388 [extracellular] + 9.2764e-07 prot_P24928 [extracellular] + 9.2764e-07 prot_P30876 [extracellular] + 9.2764e-07 prot_P36954 [extracellular] + 9.2764e-07 prot_P52434 [extracellular] + 9.2764e-07 prot_P52435 [extracellular] + 9.2764e-07 prot_P53803 [extracellular] + 9.2764e-07 prot_P61218 [extracellular] + 9.2764e-07 prot_P62487 [extracellular] + 9.2764e-07 prot_P62875 [extracellular] + 9.2764e-07 prot_Q9BUI4 [extracellular] + 9.2764e-07 prot_Q9GZS1 [extracellular] + 9.2764e-07 prot_Q9H1D9 [extracellular] + 9.2764e-07 prot_Q9H6E5 [extracellular] + 9.2764e-07 prot_Q9H9Y6 [extracellular] + 9.2764e-07 prot_Q9NVU0 [extracellular] + 9.2764e-07 prot_Q9NVV4 [extracellular] + 9.2764e-07 prot_Q9NW08 [extracellular] + 9.2764e-07 prot_Q9P1U0 [extracellular] + 9.2764e-07 prot_Q9Y2Y1 [extracellular] → PPi [cytosol] + RNA [cytosol]
   Genes: TUT1 and POLR2J and POLR3B and POLR2B and POLR3E and POLR1H and POLR1A and POLR2E and POLRMT and POLR2F and POLR3H and POLR2C and POLR2I and MTPAP and POLR1B and POLR3F and POLR1E and POLR2D and POLR2K and POLR3A and POLR3K and POLR2H and POLR2G and POLR3D and POLR1C and POLR2L and ENSG00000181222 and POLR3C

117. (reversible) (No1)
   CTP [cytosol] + dCMP [cytosol] + 3.8052e-06 prot_P30085 [extracellular] → CDP [cytosol] + dCDP [cytosol]
   Genes: CMPK1

118. (No1)
   CDP [cytosol] + dGDP [cytosol] + 1.4775e-06 prot_P30085 [extracellular] → CMP [cytosol] + dGTP [cytosol]
   Genes: CMPK1

119. (reversible) (No1)
   dGTP [cytosol] + UMP [cytosol] + 1.4775e-06 prot_P30085 [extracellular] → dGDP [cytosol] + UDP [cytosol]
   Genes: CMPK1

120. (No1)
   dGDP [cytosol] + UDP [cytosol] + 1.4775e-06 prot_P30085 [extracellular] → dGTP [cytosol] + UMP [cytosol]
   Genes: CMPK1

121. (reversible) (No1)
   CMP [cytosol] + dGTP [cytosol] + 2.1368e-06 prot_P30085 [extracellular] → CDP [cytosol] + dGDP [cytosol]
   Genes: CMPK1

122. (No1)
   CDP [cytosol] + dCDP [cytosol] + 1.4775e-06 prot_P30085 [extracellular] → CTP [cytosol] + dCMP [cytosol]
   Genes: CMPK1

123. (reversible) (No1)
   CMP [cytosol] + CTP [cytosol] + 2.1368e-06 prot_P30085 [extracellular] → 2 CDP [cytosol]
   Genes: CMPK1

124. (No1)
   2 CDP [cytosol] + 1.4775e-06 prot_P30085 [extracellular] → CMP [cytosol] + CTP [cytosol]
   Genes: CMPK1

125. (No1)
   CDP [cytosol] + UDP [cytosol] + 1.4775e-06 prot_P30085 [extracellular] → CMP [cytosol] + UTP [cytosol]
   Genes: CMPK1

126. (reversible) (No1)
   dCMP [cytosol] + UTP [cytosol] + 3.8052e-06 prot_P30085 [extracellular] → dCDP [cytosol] + UDP [cytosol]
   Genes: CMPK1

127. (No1)
   2 dCDP [cytosol] + 1.4775e-06 prot_P30085 [extracellular] → dCMP [cytosol] + dCTP [cytosol]
   Genes: CMPK1

128. (reversible) (No1)
   CMP [cytosol] + dCTP [cytosol] + 2.1368e-06 prot_P30085 [extracellular] → CDP [cytosol] + dCDP [cytosol]
   Genes: CMPK1

129. (No1)
   CDP [cytosol] + dADP [cytosol] + 1.4775e-06 prot_P30085 [extracellular] → CMP [cytosol] + dATP [cytosol]
   Genes: CMPK1

130. (No1)
   CDP [cytosol] + dCDP [cytosol] + 1.4775e-06 prot_P30085 [extracellular] → CMP [cytosol] + dCTP [cytosol]
   Genes: CMPK1

131. (No1)
   dCDP [cytosol] + UDP [cytosol] + 1.4775e-06 prot_P30085 [extracellular] → dCMP [cytosol] + UTP [cytosol]
   Genes: CMPK1

132. (reversible) (No1)
   CMP [cytosol] + UTP [cytosol] + 2.1368e-06 prot_P30085 [extracellular] → CDP [cytosol] + UDP [cytosol]
   Genes: CMPK1

133. (No2)
   pmet_HMR_7163 [cytosol] + 0.0010643 prot_Q8WXE1 [extracellular] → 0.3 dAMP [cytosol] + 0.2 dCMP [cytosol] + 0.2 dGMP [cytosol] + 0.3 dTMP [cytosol] + H+ [cytosol]
   Genes: ENSG00000164053

134. (No3)
   pmet_HMR_7163 [cytosol] + 0.0010643 prot_Q9BQ50 [extracellular] → 0.3 dAMP [cytosol] + 0.2 dCMP [cytosol] + 0.2 dGMP [cytosol] + 0.3 dTMP [cytosol] + H+ [cytosol]
   Genes: TREX2

135. (No4)
   pmet_HMR_7163 [cytosol] + 0.0010643 prot_Q9NSU2 [extracellular] → 0.3 dAMP [cytosol] + 0.2 dCMP [cytosol] + 0.2 dGMP [cytosol] + 0.3 dTMP [cytosol] + H+ [cytosol]
   Genes: TREX1

136. (No2)
   pmet_HMR_7160 [cytosol] + 0.0067751 prot_P28340 [extracellular] + 0.0067751 prot_P49005 [extracellular] + 0.0067751 prot_Q15054 [extracellular] + 0.0067751 prot_Q9HCU8 [extracellular] → DNA [cytosol] + PPi [cytosol]
   Genes: POLD1 and POLD3 and POLD2 and POLD4

137. (No3)
   pmet_HMR_7160 [cytosol] + 0.0067751 prot_P09884 [extracellular] + 0.0067751 prot_Q14181 [extracellular] → DNA [cytosol] + PPi [cytosol]
   Genes: POLA2 and POLA1

138. (No4)
   pmet_HMR_7160 [cytosol] + 0.0067751 prot_Q9NR33 [extracellular] + 0.0067751 prot_Q9NRF9 [extracellular] + 0.0067751 prot_P28340 [extracellular] + 0.0067751 prot_P49005 [extracellular] + 0.0067751 prot_Q15054 [extracellular] + 0.0067751 prot_Q9HCU8 [extracellular] + 0.0067751 prot_P09884 [extracellular] + 0.0067751 prot_Q14181 [extracellular] + 0.0067751 prot_P56282 [extracellular] + 0.0067751 prot_Q07864 [extracellular] → DNA [cytosol] + PPi [cytosol]
   Genes: POLA2 and POLD1 and POLD3 and POLE2 and POLA1 and POLD2 and POLE4 and POLE3 and POLD4 and POLE

139. (No5)
   pmet_HMR_7160 [cytosol] + 0.0067751 prot_O60673 [extracellular] → DNA [cytosol] + PPi [cytosol]
   Genes: REV3L

140. (No6)
   pmet_HMR_7160 [cytosol] + 0.0067751 prot_O75417 [extracellular] → DNA [cytosol] + PPi [cytosol]
   Genes: POLQ

141. (No7)
   pmet_HMR_7160 [cytosol] + 0.0067751 prot_P06746 [extracellular] → DNA [cytosol] + PPi [cytosol]
   Genes: POLB

142. (No8)
   pmet_HMR_7160 [cytosol] + 0.0067751 prot_Q9UNA4 [extracellular] → DNA [cytosol] + PPi [cytosol]
   Genes: POLI

143. (No9)
   pmet_HMR_7160 [cytosol] + 0.0067751 prot_P40937 [extracellular] → DNA [cytosol] + PPi [cytosol]
   Genes: RFC5

144. (No10)
   pmet_HMR_7160 [cytosol] + 0.0015432 prot_Q5XG87 [extracellular] → DNA [cytosol] + PPi [cytosol]
   Genes: TENT4A

145. (No11)
   pmet_HMR_7160 [cytosol] + 0.0067751 prot_Q9UBT6 [extracellular] → DNA [cytosol] + PPi [cytosol]
   Genes: POLK

146. (No12)
   pmet_HMR_7160 [cytosol] + 0.0067751 prot_Q9NP87 [extracellular] → DNA [cytosol] + PPi [cytosol]
   Genes: POLM

147. (No13)
   pmet_HMR_7160 [cytosol] + 0.0067751 prot_Q9BQG0 [extracellular] → DNA [cytosol] + PPi [cytosol]
   Genes: MYBBP1A

148. (No14)
   pmet_HMR_7160 [cytosol] + 0.0067751 prot_P54098 [extracellular] → DNA [cytosol] + PPi [cytosol]
   Genes: POLG

149. (No15)
   pmet_HMR_7160 [cytosol] + 0.0067751 prot_Q9UGP5 [extracellular] → DNA [cytosol] + PPi [cytosol]
   Genes: POLL

150. (No16)
   pmet_HMR_7160 [cytosol] + 0.0067751 prot_Q9Y253 [extracellular] → DNA [cytosol] + PPi [cytosol]
   Genes: POLH

151. (No17)
   pmet_HMR_7160 [cytosol] + 0.0067751 prot_Q9UHN1 [extracellular] → DNA [cytosol] + PPi [cytosol]
   Genes: POLG2

152. (No2)
   0.0010643 prot_Q8WXE1 [extracellular] + pmet_HMR_7164 [cytosol] → 0.18 AMP [cytosol] + 0.3 CMP [cytosol] + 0.34 GMP [cytosol] + H+ [cytosol] + 0.18 UMP [cytosol]
   Genes: ENSG00000164053

153. (No3)
   0.0010643 prot_Q9BQ50 [extracellular] + pmet_HMR_7164 [cytosol] → 0.18 AMP [cytosol] + 0.3 CMP [cytosol] + 0.34 GMP [cytosol] + H+ [cytosol] + 0.18 UMP [cytosol]
   Genes: TREX2

154. (No4)
   0.0010643 prot_Q9NSU2 [extracellular] + pmet_HMR_7164 [cytosol] → 0.18 AMP [cytosol] + 0.3 CMP [cytosol] + 0.34 GMP [cytosol] + H+ [cytosol] + 0.18 UMP [cytosol]
   Genes: TREX1

155. (No2)
   0.0015432 prot_P51003 [extracellular] + 0.0015432 prot_Q9BT43 [extracellular] + pmet_HMR_7162 [cytosol] → Pi [cytosol] + RNA [cytosol]
   Genes: POLR3GL and PAPOLA

156. (No3)
   0.0015432 prot_Q9BWT3 [extracellular] + pmet_HMR_7162 [cytosol] → Pi [cytosol] + RNA [cytosol]
   Genes: PAPOLG

157. (No4)
   0.0015432 prot_Q5VYS8 [extracellular] + 0.0015432 prot_Q6PIY7 [extracellular] + pmet_HMR_7162 [cytosol] → Pi [cytosol] + RNA [cytosol]
   Genes: TENT2 and TUT7

158. (No5)
   0.30391 prot_Q5TAX3 [extracellular] + pmet_HMR_7162 [cytosol] → Pi [cytosol] + RNA [cytosol]
   Genes: TUT4

159. (No6)
   0.0015432 prot_Q9Y535 [extracellular] + 0.0015432 prot_O00411 [extracellular] + 0.0015432 prot_O14802 [extracellular] + 0.0015432 prot_O15160 [extracellular] + 0.0015432 prot_O15514 [extracellular] + 0.0015432 prot_O95602 [extracellular] + 0.0015432 prot_P05423 [extracellular] + 0.0015432 prot_P19387 [extracellular] + 0.0015432 prot_P19388 [extracellular] + 0.0015432 prot_P24928 [extracellular] + 0.0015432 prot_P30876 [extracellular] + 0.0015432 prot_P36954 [extracellular] + 0.0015432 prot_P52434 [extracellular] + 0.0015432 prot_P52435 [extracellular] + 0.0015432 prot_P53803 [extracellular] + 0.0015432 prot_P61218 [extracellular] + 0.0015432 prot_P62487 [extracellular] + 0.0015432 prot_P62875 [extracellular] + 0.0015432 prot_Q9BUI4 [extracellular] + 0.0015432 prot_Q9GZS1 [extracellular] + 0.0015432 prot_Q9H1D9 [extracellular] + 0.0015432 prot_Q9H6E5 [extracellular] + 0.0015432 prot_Q9H9Y6 [extracellular] + 0.0015432 prot_Q9NVU0 [extracellular] + 0.0015432 prot_Q9NVV4 [extracellular] + 0.0015432 prot_Q9NW08 [extracellular] + 0.0015432 prot_Q9P1U0 [extracellular] + 0.0015432 prot_Q9Y2Y1 [extracellular] + pmet_HMR_7162 [cytosol] → Pi [cytosol] + RNA [cytosol]
   Genes: TUT1 and POLR2J and POLR3B and POLR2B and POLR3E and POLR1H and POLR1A and POLR2E and POLRMT and POLR2F and POLR3H and POLR2C and POLR2I and MTPAP and POLR1B and POLR3F and POLR1E and POLR2D and POLR2K and POLR3A and POLR3K and POLR2H and POLR2G and POLR3D and POLR1C and POLR2L and ENSG00000181222 and POLR3C

160. (No1)
   2 UDP [nucleus] + 1.4775e-06 prot_P30085 [extracellular] → UMP [nucleus] + UTP [nucleus]
   Genes: CMPK1

161. (reversible) (No1)
   CTP [nucleus] + UMP [nucleus] + 1.4775e-06 prot_P30085 [extracellular] → CDP [nucleus] + UDP [nucleus]
   Genes: CMPK1

162. (No1)
   CDP [nucleus] + UDP [nucleus] + 1.4775e-06 prot_P30085 [extracellular] → CTP [nucleus] + UMP [nucleus]
   Genes: CMPK1

163. (arm)
   ADP + CTP → pmet_HMR_7885  (nucleus)
   Genes: NME1-NME2 or NME1 or NME2

164. (No1)
   1.213e-06 prot_P15531 [extracellular] + pmet_HMR_7885 [nucleus] → ATP [nucleus] + CDP [nucleus]
   Genes: NME1

165. (No1)
   CDP [nucleus] + dGDP [nucleus] + 1.4775e-06 prot_P30085 [extracellular] → CMP [nucleus] + dGTP [nucleus]
   Genes: CMPK1

166. (arm)
   ADP + dGTP → pmet_HMR_7888  (nucleus)
   Genes: NME1-NME2 or NME1 or NME2

167. (No1)
   1.9841e-07 prot_P15531 [extracellular] + pmet_HMR_7888 [nucleus] → ATP [nucleus] + dGDP [nucleus]
   Genes: NME1

168. (No1)
   dGDP [nucleus] + UDP [nucleus] + 1.4775e-06 prot_P30085 [extracellular] → dGTP [nucleus] + UMP [nucleus]
   Genes: CMPK1

169. (reversible) (No1)
   dGTP [nucleus] + UMP [nucleus] + 1.4775e-06 prot_P30085 [extracellular] → dGDP [nucleus] + UDP [nucleus]
   Genes: CMPK1

170. (No1)
   dCDP [nucleus] + dGDP [nucleus] + 1.4775e-06 prot_P30085 [extracellular] → dCMP [nucleus] + dGTP [nucleus]
   Genes: CMPK1

171. (No1)
   ADP [nucleus] + dCMP [nucleus] + H+ [nucleus] + 8.5208e-05 prot_P27707 [extracellular] → ATP [nucleus] + deoxycytidine [nucleus]
   Genes: DCK

172. (reversible) (No1)
   ATP [nucleus] + deoxycytidine [nucleus] + 0.00069444 prot_P27707 [extracellular] → ADP [nucleus] + dCMP [nucleus] + H+ [nucleus]
   Genes: DCK

173. (No1)
   dCMP [nucleus] + H+ [nucleus] + UDP [nucleus] + 8.5208e-05 prot_P27707 [extracellular] → deoxycytidine [nucleus] + UTP [nucleus]
   Genes: DCK

174. (reversible) (No1)
   deoxycytidine [nucleus] + UTP [nucleus] + 0.0015518 prot_P27707 [extracellular] → dCMP [nucleus] + H+ [nucleus] + UDP [nucleus]
   Genes: DCK

175. (reversible) (No1)
   dCMP [nucleus] + dGTP [nucleus] + 3.8052e-06 prot_P30085 [extracellular] → dCDP [nucleus] + dGDP [nucleus]
   Genes: CMPK1

176. (No1)
   dCDP [nucleus] + UDP [nucleus] + 1.4775e-06 prot_P30085 [extracellular] → dCTP [nucleus] + UMP [nucleus]
   Genes: CMPK1

177. (arm)
   ADP + dCTP → pmet_HMR_7891  (nucleus)
   Genes: NME1-NME2 or NME1 or NME2

178. (No1)
   1.9841e-07 prot_P15531 [extracellular] + pmet_HMR_7891 [nucleus] → ATP [nucleus] + dCDP [nucleus]
   Genes: NME1

179. (No1)
   2 dCDP [nucleus] + 1.4775e-06 prot_P30085 [extracellular] → dCMP [nucleus] + dCTP [nucleus]
   Genes: CMPK1

180. (reversible) (No1)
   dCMP [nucleus] + dCTP [nucleus] + 3.8052e-06 prot_P30085 [extracellular] → 2 dCDP [nucleus]
   Genes: CMPK1

181. (No1)
   dADP [nucleus] + dCDP [nucleus] + 1.4775e-06 prot_P30085 [extracellular] → dATP [nucleus] + dCMP [nucleus]
   Genes: CMPK1

182. (arm)
   ADP + dATP → pmet_HMR_7892  (nucleus)
   Genes: NME1-NME2 or NME1 or NME2

183. (No1)
   1.9841e-07 prot_P15531 [extracellular] + pmet_HMR_7892 [nucleus] → ATP [nucleus] + dADP [nucleus]
   Genes: NME1

184. (No1)
   dADP [nucleus] + UDP [nucleus] + 1.4775e-06 prot_P30085 [extracellular] → dATP [nucleus] + UMP [nucleus]
   Genes: CMPK1

185. (reversible) (No1)
   dATP [nucleus] + UMP [nucleus] + 1.4775e-06 prot_P30085 [extracellular] → dADP [nucleus] + UDP [nucleus]
   Genes: CMPK1

186. (No1)
   CDP [nucleus] + dADP [nucleus] + 1.4775e-06 prot_P30085 [extracellular] → CMP [nucleus] + dATP [nucleus]
   Genes: CMPK1

187. (reversible) (No1)
   dATP [nucleus] + dCMP [nucleus] + 3.8052e-06 prot_P30085 [extracellular] → dADP [nucleus] + dCDP [nucleus]
   Genes: CMPK1

188. (reversible) (arm)
   ATP + dADP → pmet_HMR_7892_REV  (nucleus)
   Genes: NME1-NME2 or NME1 or NME2

189. (reversible) (No1)
   1.0522e-06 prot_P15531 [extracellular] + pmet_HMR_7892_REV [nucleus] → ADP [nucleus] + dATP [nucleus]
   Genes: NME1

190. (reversible) (No1)
   CMP [nucleus] + dATP [nucleus] + 2.1368e-06 prot_P30085 [extracellular] → CDP [nucleus] + dADP [nucleus]
   Genes: CMPK1

191. (No1)
   ADP [nucleus] + CDP [nucleus] + 1.4775e-06 prot_P30085 [extracellular] → ATP [nucleus] + CMP [nucleus]
   Genes: CMPK1

192. (No1)
   CDP [nucleus] + dCDP [nucleus] + 1.4775e-06 prot_P30085 [extracellular] → CTP [nucleus] + dCMP [nucleus]
   Genes: CMPK1

193. (reversible) (No1)
   CTP [nucleus] + dCMP [nucleus] + 3.8052e-06 prot_P30085 [extracellular] → CDP [nucleus] + dCDP [nucleus]
   Genes: CMPK1

194. (No1)
   CDP [nucleus] + GDP [nucleus] + 7.3099e-06 prot_P30085 [extracellular] → CMP [nucleus] + GTP [nucleus]
   Genes: CMPK1

195. (No1)
   2 CDP [nucleus] + 1.4775e-06 prot_P30085 [extracellular] → CMP [nucleus] + CTP [nucleus]
   Genes: CMPK1

196. (reversible) (No1)
   CMP [nucleus] + CTP [nucleus] + 2.1368e-06 prot_P30085 [extracellular] → 2 CDP [nucleus]
   Genes: CMPK1

197. (No1)
   CDP [nucleus] + UDP [nucleus] + 1.4775e-06 prot_P30085 [extracellular] → CMP [nucleus] + UTP [nucleus]
   Genes: CMPK1

198. (arm)
   ADP + UTP → pmet_HMR_7884  (nucleus)
   Genes: NME1-NME2 or NME1 or NME2

199. (No1)
   1.9841e-07 prot_P15531 [extracellular] + pmet_HMR_7884 [nucleus] → ATP [nucleus] + UDP [nucleus]
   Genes: NME1

200. (No2)
   1.9841e-07 prot_P22392 [extracellular] + pmet_HMR_7884 [nucleus] → ATP [nucleus] + UDP [nucleus]
   Genes: NME2

201. (reversible) (No1)
   UMP [nucleus] + UTP [nucleus] + 1.4775e-06 prot_P30085 [extracellular] → 2 UDP [nucleus]
   Genes: CMPK1

202. (reversible) (No1)
   dCMP [nucleus] + UTP [nucleus] + 3.8052e-06 prot_P30085 [extracellular] → dCDP [nucleus] + UDP [nucleus]
   Genes: CMPK1

203. (No1)
   dCDP [nucleus] + UDP [nucleus] + 1.4775e-06 prot_P30085 [extracellular] → dCMP [nucleus] + UTP [nucleus]
   Genes: CMPK1

204. (reversible) (No1)
   ATP [nucleus] + dCMP [nucleus] + 3.8052e-06 prot_P30085 [extracellular] → ADP [nucleus] + dCDP [nucleus]
   Genes: CMPK1

205. (No1)
   ADP [nucleus] + dCDP [nucleus] + 1.4775e-06 prot_P30085 [extracellular] → ATP [nucleus] + dCMP [nucleus]
   Genes: CMPK1

206. (reversible) (No1)
   dCMP [nucleus] + GTP [nucleus] + 3.8052e-06 prot_P30085 [extracellular] → dCDP [nucleus] + GDP [nucleus]
   Genes: CMPK1

207. (No1)
   dCDP [nucleus] + GDP [nucleus] + 7.3099e-06 prot_P30085 [extracellular] → dCMP [nucleus] + GTP [nucleus]
   Genes: CMPK1

208. (No1)
   CDP [nucleus] + dCDP [nucleus] + 1.4775e-06 prot_P30085 [extracellular] → CMP [nucleus] + dCTP [nucleus]
   Genes: CMPK1

Subsystem: Nucleotide metabolism